Histidine metabolism in Enterococcus faecalis TX0031
Subsystem of AGORA2 Enterococcus faecalis TX0031, a genome-scale metabolic model of Enterococcus faecalis TX0031, version 2.01. It holds 4 reactions and 5 genes.

reaction | equation | compartment | EC | gene rule | PMID
FGLU: formimidoylglutamase | N-Formimidoyl-L-glutamate + H2O + H+ → Formamide + L-glutamate | cytosol | 3.5.3.8 | HMPREF9502_RS13510 | -
HISD: Histidase | L-histidine → Ammonium + Urocanate | cytosol | 4.3.1.3 | WP_002382341.1 | -
IMACTD: Imidazole Acetaldeyde Dehydrogenase | H2O + imidazole-4-acetaldehyde + NAD+ → 2 H+ + imidazol-4-ylacetate + NADH | cytosol | 1.2.1.3 | WP_002356250.1 or WP_002357511.1 | -
NFASPAH: N-Formyl-L-aspartate amidohydrolase | H2O + N-Formyl-L-aspartate ⇌ L-aspartate + Formate | cytosol | - | HMPREF9502_RS12010 | -

Genes: HMPREF9502_RS13510, WP_002382341.1, WP_002356250.1, WP_002357511.1, HMPREF9502_RS12010